One subsystem of EMBL GEMs Gemmatimonas aurantiaca T 27, a genome-scale metabolic model of Gemmatimonas aurantiaca T 27: 3 reactions and 4 genes.
The model file names no subsystems; reactions are grouped by the subsystem or pathway that their identifiers have in BiGG, VMH, KEGG or MetaCyc, so a group may be only a fragment of its pathway.

- Glycolate + O2 => Glyoxylate + Hydrogen peroxide in the cytosol. Glycolate oxidase (EC 1.1.3.15), encoded by WP_012681684.1.
- Glyoxylate + H2O + NAD+ => 2 H+ + NADH + Oxalate in the cytosol. Glyoxylate oxidase, encoded by WP_012683550.1 or WP_015894818.1.
- Glycine + H2O + O2 => Glyoxylate + Hydrogen peroxide + Ammonium in the cytosol. Glycine oxidase (EC 1.4.3.19, 1.4.3.3), encoded by WP_015895620.1.

Genes: WP_012683550.1, WP_015894818.1, WP_012681684.1, WP_015895620.1

Subsystem: Glyoxylate and dicarboxylate metabolism